1263048.0 (lanl/friendlyNets): Glycerophospholipid metabolism
Organism: Bacteroides intestinalis CAG:315
5 reactions and 6 genes.
The model file names no subsystems; reactions are grouped by the subsystem or pathway that their identifiers have in BiGG, VMH, KEGG or MetaCyc, so a group may be only a fragment of its pathway.

reaction | equation | compartment | EC | gene rule | PMID
sn-Glycero-3-phosphocholine glycerophosphohydrolase | Glycerophosphocholine + H2O → Choline + H+ + Glycerol-3-phosphate | cytosol | 3.1.4.2, 3.1.4.46 | CDD94434.1 or CDD91605.1 or CDD94433.1 | -
sn-Glycerol-3-phosphate:NADP+ 2-oxidoreductase | NADP + Glycerol-3-phosphate ⇌ Glycerone-phosphate + NADPH + H+ | cytosol | 1.1.1.94 | CDD98121.1 | -
sn-Glycerol-3-phosphate:NAD+ 2-oxidoreductase | NAD + Glycerol-3-phosphate ⇌ NADH + H+ + Glycerone-phosphate | cytosol | 1.1.1.8, 1.1.1.94 | CDD98121.1 | -
CTP:sn-glycerol-3-phosphate cytidylyltransferase | CTP + Glycerol-3-phosphate → PPi + CDPglycerol | cytosol | 2.7.7.39 | CDD96023.1 or CDD97461.1 | -
sn-Glycero-3-phosphoethanolamine glycerophosphohydrolase | Glycerophosphoethanolamine + H2O → Aminoethanol + H+ + Glycerol-3-phosphate | cytosol | 3.1.4.2, 3.1.4.46 | CDD94434.1 or CDD91605.1 or CDD94433.1 | -

Genes: CDD98121.1, CDD94434.1, CDD91605.1, CDD94433.1, CDD96023.1, CDD97461.1